Streptomycin biosynthesis in Listeria monocytogenes serovar 1/2a (strain ATCC BAA-679 / EGD-e)
Subsystem of Path2Models BMID000000141576, a genome-scale metabolic model of Listeria monocytogenes serovar 1/2a (strain ATCC BAA-679 / EGD-e). It holds 7 reactions and 11 genes.
The model assigns no subsystems; reactions are grouped by the KEGG pathway of their KEGG reaction, so a group may be only a fragment of its pathway. Arrows are two-way because the pipeline did not curate directions.

reaction | equation | compartment | EC | gene rule | PMID
MNXR2720_i: ATP:D-glucose 6-phosphotransferase | H(+) + beta-D-glucose 6-phosphate(2-) + ADP <-> ATP + D-glucopyranose | intracellular | 2.7.1.1, 2.7.1.2 | lmo1339 | -
MNXR3546_i: 1D-myo-Inositol 3-phosphate phosphohydrolase | H2O + 1D-myo-inositol 3-phosphate(2-) <-> myo-inositol + phosphate | intracellular | 3.1.3.25 | lmo1066 | -
MNXR19172_i: dTDP-6-deoxy-L-talose:NADP+ 4-oxidoreductase | H(+) + dTDP-4-dehydro-6-deoxy-L-mannose(2-) + NADPH <-> NADP(+) + dTDP-6-deoxy-beta-L-mannose | intracellular | 1.1.1.133, 1.1.1.134 | lmo1084 or MetaCyc_LMO1084_MONOMER | -
MNXR20325_i: dTDP-4-dehydro-6-deoxy-D-glucose 3,5-epimerase | dTDP-4-dehydro-6-deoxy-L-mannose(2-) <-> dTDP-4-dehydro-6-deoxy-alpha-D-glucose | intracellular | 5.1.3.13 | lmo1082 or MetaCyc_LMO1082_MONOMER | -
MNXR5009_i: dTDPglucose 4,6-hydro-lyase | H2O + dTDP-4-dehydro-6-deoxy-alpha-D-glucose <-> dTDP-alpha-D-glucose | intracellular | 4.2.1.46 | lmo1083 or MetaCyc_LMO1083_MONOMER | -
MNXR31449_i: dTTP:alpha-D-glucose-1-phosphate thymidylyltransferase | H(+) + diphosphate(3-) + dTDP-alpha-D-glucose <-> H(+) + dTTP(3-) + alpha-D-glucose 1-phosphate(2-) | intracellular | 2.7.7.24, 2.7.7.33 | lmo1081 or MetaCyc_LMO1081_MONOMER | -
MNXR53829_i: alpha-D-Glucose 1-phosphate 1,6-phosphomutase | beta-D-glucose 6-phosphate(2-) <-> alpha-D-glucose 1-phosphate(2-) | intracellular | 5.4.2.2, 5.4.2.5 | lmo2475 | -

Genes: lmo1339, lmo1066, lmo1084, MetaCyc_LMO1084_MONOMER, lmo1082, MetaCyc_LMO1082_MONOMER, lmo1083, MetaCyc_LMO1083_MONOMER, lmo1081, MetaCyc_LMO1081_MONOMER, lmo2475